AGORA 1.03 Lactobacillus jensenii 1153: Butanoate metabolism
Organism: Lactobacillus jensenii 1153
3 reactions and 2 genes.

reaction | equation | compartment | EC | gene rule | PMID
acetoacetyl-CoA reductase reversible | Acetoacetyl-CoA + H+ + NADPH → (S)-3-hydroxybutanoyl-CoA(4-) + NADP+ | cytosol | - | g.1482.peg.414 or g.1482.peg.414 | -
succinate-semialdehyde dehydrogenase (NAD), reversible | H2O + NAD+ + Succinic semialdehyde ⇌ 2 H+ + NADH + Succinate | cytosol | - | g.1482.peg.873 | -
succinate-semialdehyde dehydrogenase (NADP), reversible | H2O + NADP+ + Succinic semialdehyde ⇌ 2 H+ + NADPH + Succinate | cytosol | - | g.1482.peg.873 | -